EMBL GEMs Bifidobacterium asteroides PRL2011: Pyruvate metabolism
Organism: Bifidobacterium asteroides PRL2011
11 reactions and 11 genes.
The model file names no subsystems; reactions are grouped by the subsystem or pathway that their identifiers have in BiGG, VMH, KEGG or MetaCyc, so a group may be only a fragment of its pathway.

1. Acetate kinase (ACKr), EC 2.7.2.15
   Acetate + ATP <=> Acetyl phosphate + ADP  (cytosol)
   Genes: WP_015021943.1 or WP_015022166.1

2. Phosphotransacetylase (PTAr), EC 2.3.1.8
   Acetyl-CoA + Phosphate <=> Acetyl phosphate + Coenzyme A  (cytosol)
   Genes: WP_033511465.1

3. Alcohol dehydrogenase (ethanol) (ALCD2x), EC 1.1.1.71
   Ethanol + Nicotinamide adenine dinucleotide <=> Acetaldehyde + H+ + Nicotinamide adenine dinucleotide - reduced  (cytosol)
   Genes: WP_015021460.1

4. Acetaldehyde dehydrogenase (acetylating) (ACALD), EC 1.2.1.10
   Acetaldehyde + Coenzyme A + Nicotinamide adenine dinucleotide <=> Acetyl-CoA + H+ + Nicotinamide adenine dinucleotide - reduced  (cytosol)
   Genes: WP_081580979.1

5. Lactate racemase (LacR), EC 5.1.2.1
   L-Lactate <=> D-Lactate  (cytosol)

6. D-lactate dehydrogenase (LDH_D), EC 1.1.1.28
   D-Lactate + Nicotinamide adenine dinucleotide <=> H+ + Nicotinamide adenine dinucleotide - reduced + Pyruvate  (cytosol)
   Genes: WP_015021928.1

7. Pyruvate formate lyase (PFL), EC 2.3.1.54
   Coenzyme A + Pyruvate => Acetyl-CoA + Formate  (cytosol)
   Genes: WP_015021699.1 or (WP_015021699.1 and WP_015021700.1)

8. Pyruvate Oxidase (2) (POX2)
   H+ + H2O + 1.5 O2 + Phosphate + Pyruvate => Acetyl phosphate + CO2 + 2 Hydrogen peroxide  (cytosol)
   Genes: WP_015022468.1

9. Pyruvate decarboxylase (PYRDC), EC 4.1.1.1
   H+ + Pyruvate => Acetaldehyde + CO2  (cytosol)
   Genes: WP_015022155.1

10. D-Lactaldehyde NAD+ oxidoreductase (glutathione-formylating) (LALDO)
   Reduced glutathione + D-Lactaldehyde + Nicotinamide adenine dinucleotide <=> H+ + (R)-S-Lactoylglutathione + Nicotinamide adenine dinucleotide - reduced  (cytosol)

11. Oxaloacetate decarboxylase (OAADC), EC 4.1.1.3
   H+ + Oxaloacetate => CO2 + Pyruvate  (cytosol)
   Genes: WP_015022382.1

Genes: WP_081580979.1, WP_015021943.1, WP_015022166.1, WP_015021460.1, WP_015021928.1, WP_015022382.1, WP_015021699.1, WP_015021700.1, WP_015022468.1, WP_033511465.1, WP_015022155.1